One subsystem of iYO844 (felipeg210303/GEMcompare), a genome-scale metabolic model of an organism or community that the file does not name: 7 reactions and 9 genes.
The model file names no subsystems; reactions are grouped by the subsystem or pathway that their identifiers have in BiGG, VMH, KEGG or MetaCyc, so a group may be only a fragment of its pathway.

1. L-alanine transaminase, EC 2.6.1.2
   akg + ala-L <-> glu-L + pyr  (cytoplasm)
   Genes: BG12362

2. alanine racemase, EC 5.1.1.1
   ala-L <-> ala-D  (cytoplasm)
   Genes: BG10950

3. D-alanine-D-alanine ligase (reversible)
   2 ala-D + atp <-> adp + alaala + h + pi  (cytoplasm)
   Genes: BG11932

4. asparagine synthase (glutamine-hydrolysing), EC 6.3.5.4
   asp-L + atp + gln-L + h2o -> amp + asn-L + glu-L + h + ppi  (cytoplasm)
   Genes: BG11831 or BG11116 or BG12240

5. L-asparaginase, EC 3.5.1.1, 3.5.1.38, 3.5.5.4
   asn-L + h2o -> asp-L + nh4  (cytoplasm)
   Genes: BG10300

6. argininosuccinate synthase, reversible
   asp-L + atp + citr-L <-> amp + argsuc + h + ppi  (cytoplasm)
   Genes: BG12570

7. L-aspartase, EC 4.3.1.1
   asp-L -> fum + nh4  (cytoplasm)
   Genes: BG10301

Subsystem: Alanine and Aspartate Metabolism